B_wexlerae (DriesClose/Validation-PaRMMoSaHN): bisabolene biosynthesis (engineered)
Organism: an organism or community that the file does not name
4 reactions and 1 gene.

reaction | equation | compartment | EC | gene rule | PMID
rxn00830_c0: Isopentenyl-diphosphate delta3-delta2-isomerase | Isopentenyldiphosphate <=> DMAPP | cytosol | 5.3.3.2 | - | -
rxn01213_c0: Dimethylallyl-diphosphate:isopentenyl-diphosphate | Isopentenyldiphosphate + DMAPP <=> PPi + H+ + Geranyldiphosphate | cytosol | 2.5.1.1 | KMAKEL_15590 | -
rxn01466_c0: Geranyl-diphosphate:isopentenyl-diphosphate geranyltrans-transferase | Isopentenyldiphosphate + Geranyldiphosphate => PPi + H+ + Farnesyldiphosphate | cytosol | 2.5.1.10 | KMAKEL_15590 | -
rxn13773_c0: Isopentenyl phosphate isomerase | Isopentenyl phosphate <=> DMAP | cytosol | 5.3.3.2 | - | -